One subsystem of 1307.4627 (emmamglass/PATHGENN), a genome-scale metabolic model of Streptococcus suis: 14 reactions and 31 genes.
The model file names no subsystems; reactions are grouped by the subsystem or pathway that their identifiers have in BiGG, VMH, KEGG or MetaCyc, so a group may be only a fragment of its pathway.
Gene identifiers with a prefix, such as ful:C4N20_04100, appear to be sequence matches in KEGG and can belong to other species.

reaction | equation | compartment | EC | gene rule | PMID
Mannose-1-Phosphate Guanylyltransferase | D-Mannose1-phosphate + GTP → GDP-mannose + PPi | cytosol | 2.7.7.13 | ful:C4N20_04100 | -
L-Fuculose-1-Phosphate Lactaldehyde-Lyase | L-Fuculose1-phosphate ⇌ L-Lactaldehyde + Glycerone-phosphate | cytosol | 4.1.2.17 | ssq:SSUD9_1204 or rpne:NCTC8284_00979 or ssui:T15_1049 | -
D-Fructose 1-phosphate D-glyceraldehyde-3-phosphate-lyase | D-fructose-1-phosphate ⇌ Glycerone-phosphate + D-Glyceraldehyde | cytosol | 4.1.2.13 | ssk:SSUD12_0326 | -
ATP:D-glyceraldehyde 3-phosphotransferase | D-Glyceraldehyde + ATP ⇌ ADP + H+ + Glyceraldehyde3-phosphate | cytosol | 2.7.1.28 | llc:LACR_0250 | -
L-Fucose Aldose-Ketose-Isomerase | L-Fucose ⇌ L-Fuculose | cytosol | 5.3.1.25, 5.3.1.3 | ssq:SSUD9_1194 or ssui:T15_1048 | -
Protein-N(pai)-phosphohistidine:sugar N(pai)-phosphotransferase | D-Mannitol + Protein N-pros-phosphohistidine ⇌ 1-O-phosphonato-D-mannitol + Protein histidine | cytosol | 2.7.1.69 | dat:HRM2_08670 | -
Protein-N(pai)-phosphohistidine:sugar N(pai)-phosphotransferase | beta-D-Mannose + Protein N-pros-phosphohistidine ⇌ D-mannose-6-phosphate + Protein histidine | cytosol | 2.7.1.69 | sst:SSUST3_0473 or lalw:BTM29_03550 or lpq:AF91_15385 or ssq:SSUD9_1199 or ssb:SSUBM407_1659 or ssut:TL13_0483 or sst:SSUST3_1619 or lzh:D1B17_12095 or ssu:SSU05_1779 or ssq:SSUD9_1202 or ssut:TL13_0484 or ssq:SSUD9_1200 or ssb:SSUBM407_0394 | -
D-Mannose 6-phosphate 1,6-phosphomutase | D-Mannose1-phosphate ⇌ D-mannose-6-phosphate | cytosol | 5.4.2.8 | efn:DENG_00706 | -
D-mannose-6-phosphate aldose-ketose-isomerase | D-mannose-6-phosphate ⇌ 6-O-phosphonato-beta-D-fructofuranose | cytosol | 5.3.1.8 | ssut:TL13_1410 | -
ATP:D-fructose 6-phosphotransferase | ATP + D-Fructose ⇌ 6-O-phosphonato-beta-D-fructofuranose + ADP + H+ | cytosol | 2.7.1.1, 2.7.1.4 | sst:SSUST3_1652 | -
Protein-N(pai)-phosphohistidine:sugar N(pai)-phosphotransferase | D-Fructose + Protein N-pros-phosphohistidine ⇌ D-fructose-1-phosphate + Protein histidine | cytosol | 2.7.1.69 | tkr:C7K43_01905 or ssb:SSUBM407_1067 | -
Fructose-1-Phosphate Kinase | D-fructose-1-phosphate + ATP ⇌ D-fructose-1,6-bisphosphate + ADP + H+ | cytosol | 2.7.1.56 | ssk:SSUD12_0965 | -
ATP:L-rhamnulose 1-phosphotransferase | L-Rhamnulose + ATP ⇌ L-Rhamnulose 1-phosphate + ADP + H+ | cytosol | 2.7.1.5 | ssq:SSUD9_1205 or ssui:T15_1047 | -
D-Allose-6-Phosphate Aldose-Ketose-Isomerase | D-Allose 6-phosphate ⇌ Allulose 6-phosphate | cytosol | 5.3.1.- | sde:Sde_0612 | -

Subsystem: Fructose and mannose metabolism